BiGGr 562_14013: Transport (part 2 of 2)
Organism: Escherichia coli (genome 562.14013)
132 reactions and 102 genes.
The model file names no subsystems; reactions are grouped by the subsystem or pathway that their identifiers have in BiGG, VMH, KEGG or MetaCyc, so a group may be only a fragment of its pathway.

73. Phosphatidylglycerophosphate transport via ABC system (n-C16:1, periplasm) (__Ecoli_panGEMs__PGP161abcpp)
   ATP(4-) [cytosol] + H2O [cytosol] + Phosphatidylglycerophosphate (dihexadec-9-enoyl, n-C16:1) [cytosol] -> ADP(3-) [cytosol] + hydron [cytosol] + Phosphatidylglycerophosphate (dihexadec-9-enoyl, n-C16:1) [periplasm] + phosphate [cytosol]
   Genes: OPABBGCH_02814

74. Phosphatidylglycerophosphate transport via ABC system (n-C18:1, periplasm) (__Ecoli_panGEMs__PGP181abcpp)
   ATP(4-) [cytosol] + H2O [cytosol] + Phosphatidylglycerophosphate (dioctadec-11-enoyl, n-C18:1) [cytosol] -> ADP(3-) [cytosol] + hydron [cytosol] + Phosphatidylglycerophosphate (dioctadec-11-enoyl, n-C18:1) [periplasm] + phosphate [cytosol]
   Genes: OPABBGCH_02814

75. Phosphatidate transport via ABC system (n-C12:0, periplasm) (__Ecoli_panGEMs__PA120abcpp)
   ATP(4-) [cytosol] + H2O [cytosol] + 1,2-didodecanoyl-sn-glycerol 3-phosphate [cytosol] -> ADP(3-) [cytosol] + hydron [cytosol] + 1,2-didodecanoyl-sn-glycerol 3-phosphate [periplasm] + phosphate [cytosol]
   Genes: OPABBGCH_02814

76. Phosphatidate transport via ABC system (n-C18:1, periplasm) (__Ecoli_panGEMs__PA181abcpp)
   ATP(4-) [cytosol] + H2O [cytosol] + 1,2-dioctadec-11-enoyl-sn-glycerol 3-phosphate [cytosol] -> ADP(3-) [cytosol] + hydron [cytosol] + 1,2-dioctadec-11-enoyl-sn-glycerol 3-phosphate [periplasm] + phosphate [cytosol]
   Genes: OPABBGCH_02814

77. 2-Acyl-sn-glycero-3-phosphoglycerol (n-C14:0) transporter via facilitated diffusion (periplasm) (__Ecoli_panGEMs__2AGPG140tipp)
   2-Acyl-sn-glycero-3-phosphoglycerol (n-C14:0) [periplasm] -> 2-Acyl-sn-glycero-3-phosphoglycerol (n-C14:0) [cytosol]
   Genes: OPABBGCH_00745

78. 2-Acyl-sn-glycero-3-phosphoglycerol (n-C16:0) transporter via facilitated diffusion (periplasm) (__Ecoli_panGEMs__2AGPG160tipp)
   2-Acyl-sn-glycero-3-phosphoglycerol (n-C16:0) [periplasm] -> 2-Acyl-sn-glycero-3-phosphoglycerol (n-C16:0) [cytosol]
   Genes: OPABBGCH_00745

79. Phosphatidylglycerol transport via ABC system (n-C16:0, periplasm) (__Ecoli_panGEMs__PG160abcpp)
   ATP(4-) [cytosol] + H2O [cytosol] + Phosphatidylglycerol (dihexadecanoyl, n-C16:0) [cytosol] -> ADP(3-) [cytosol] + hydron [cytosol] + Phosphatidylglycerol (dihexadecanoyl, n-C16:0) [periplasm] + phosphate [cytosol]
   Genes: OPABBGCH_02814

80. Phosphatidylglycerophosphate transport via ABC system (n-C14:0, periplasm) (__Ecoli_panGEMs__PGP140abcpp)
   ATP(4-) [cytosol] + H2O [cytosol] + Phosphatidylglycerophosphate (ditetradecanoyl, n-C14:0) [cytosol] -> ADP(3-) [cytosol] + hydron [cytosol] + Phosphatidylglycerophosphate (ditetradecanoyl, n-C14:0) [periplasm] + phosphate [cytosol]
   Genes: OPABBGCH_02814

81. Maltohexaose transport via diffusion (extracellular to periplasm) irreversible (__Ecoli_panGEMs__MALTHXtexi)
   Maltohexaose [extracellular space] -> Maltohexaose [periplasm]
   Genes: OPABBGCH_04217

82. Maltohexaose transport via ABC system (periplasm) (__Ecoli_panGEMs__MALTHXabcpp)
   ATP(4-) [cytosol] + H2O [cytosol] + Maltohexaose [periplasm] -> ADP(3-) [cytosol] + hydron [cytosol] + Maltohexaose [cytosol] + phosphate [cytosol]
   Genes: OPABBGCH_04220 and OPABBGCH_04222 and OPABBGCH_04221 and OPABBGCH_04218

83. 2,3-diaminopropionate transport via diffusion (__Ecoli_panGEMs__23DAPPAtex)
   2,3-diaminopropionate [extracellular space] <-> 2,3-diaminopropionate [periplasm]
   Genes: OPABBGCH_03537 or OPABBGCH_02799 or OPABBGCH_02305 or OPABBGCH_01378

84. Murein polymerizing transglycosylase (__Ecoli_panGEMs__MPTG)
   2 undecaprenyldiphospho-N-acetyl-(N-acetylglucosaminyl)muramoyl-L-alanyl-D-gamma-glutamyl-meso-2,6-diaminopimeloyl-D-alanyl-D-alanine(4-) [cytosol] -> 2 hydron [cytosol] + Two linked disacharide pentapeptide murein units (uncrosslinked, middle of chain) [periplasm] + 2 ditrans,polycis-undecaprenyl diphosphate(3-) [cytosol]
   Genes: (OPABBGCH_02663 and OPABBGCH_03712 and OPABBGCH_00294) or (OPABBGCH_00124 and OPABBGCH_02663 and OPABBGCH_03712) or (OPABBGCH_01091 and OPABBGCH_02663 and OPABBGCH_03712) or (OPABBGCH_03651 and OPABBGCH_02663 and OPABBGCH_03712)

85. Murein polymerizing transglycosylase 2 (three linked units) (__Ecoli_panGEMs__MPTG2)
   Two linked disacharide pentapeptide murein units (uncrosslinked, middle of chain) [periplasm] + undecaprenyldiphospho-N-acetyl-(N-acetylglucosaminyl)muramoyl-L-alanyl-D-gamma-glutamyl-meso-2,6-diaminopimeloyl-D-alanyl-D-alanine(4-) [cytosol] -> hydron [cytosol] + Three linked disacharide pentapeptide murein units (uncrosslinked, middle of chain) [periplasm] + ditrans,polycis-undecaprenyl diphosphate(3-) [cytosol]
   Genes: (OPABBGCH_03651 and OPABBGCH_02663 and OPABBGCH_03712) or (OPABBGCH_02663 and OPABBGCH_03712 and OPABBGCH_00294) or (OPABBGCH_00124 and OPABBGCH_02663 and OPABBGCH_03712) or (OPABBGCH_01091 and OPABBGCH_02663 and OPABBGCH_03712)

86. glucose transport via diffusion (extracellular to periplasm) (GLCtex:2)
   D-glucopyranose [extracellular space] <-> D-glucopyranose [periplasm]
   Genes: OPABBGCH_03537 or OPABBGCH_02799 or OPABBGCH_02305 or OPABBGCH_01378

87. Core oligosaccharide lipid A transport via ABC system (periplasm) (__Ecoli_panGEMs__COLIPAabcpp)
   ATP(4-) [cytosol] + Core oligosaccharide lipid A [cytosol] + H2O [cytosol] -> ADP(3-) [cytosol] + Core oligosaccharide lipid A [periplasm] + hydron [cytosol] + phosphate [cytosol]
   Genes: OPABBGCH_02814

88. Core oligosaccharide lipid A transport via ABC system (periplasm to extracellular) (__Ecoli_panGEMs__COLIPAabctex)
   ATP(4-) [cytosol] + Core oligosaccharide lipid A [periplasm] + H2O [cytosol] -> ADP(3-) [cytosol] + Core oligosaccharide lipid A [extracellular space] + hydron [cytosol] + phosphate [cytosol]
   Genes: OPABBGCH_03171 and OPABBGCH_00302 and OPABBGCH_03925 and OPABBGCH_00301 and OPABBGCH_00303 and OPABBGCH_03746 and OPABBGCH_03926

89. Phosphatidylethanolamine transport via ABC system (n-C14:1, periplasm) (__Ecoli_panGEMs__PE141abcpp)
   ATP(4-) [cytosol] + H2O [cytosol] + Phosphatidylethanolamine (ditetradec-7-enoyl, n-C14:1) [cytosol] -> ADP(3-) [cytosol] + hydron [cytosol] + Phosphatidylethanolamine (ditetradec-7-enoyl, n-C14:1) [periplasm] + phosphate [cytosol]
   Genes: OPABBGCH_02814

90. Phosphatidylethanolamine transport via ABC system (n-C16:1, periplasm) (__Ecoli_panGEMs__PE161abcpp)
   ATP(4-) [cytosol] + H2O [cytosol] + Phosphatidylethanolamine (dihexadec-9enoyl, n-C16:1) [cytosol] -> ADP(3-) [cytosol] + hydron [cytosol] + Phosphatidylethanolamine (dihexadec-9enoyl, n-C16:1) [periplasm] + phosphate [cytosol]
   Genes: OPABBGCH_02814

91. Phosphatidylglycerol transport via ABC system (n-C14:0, periplasm) (__Ecoli_panGEMs__PG140abcpp)
   ATP(4-) [cytosol] + H2O [cytosol] + Phosphatidylglycerol (ditetradecanoyl, n-C14:0) [cytosol] -> ADP(3-) [cytosol] + hydron [cytosol] + Phosphatidylglycerol (ditetradecanoyl, n-C14:0) [periplasm] + phosphate [cytosol]
   Genes: OPABBGCH_02814

92. Phosphatidylglycerol transport via ABC system (n-C14:1, periplasm) (__Ecoli_panGEMs__PG141abcpp)
   ATP(4-) [cytosol] + H2O [cytosol] + Phosphatidylglycerol (ditetradec-7-enoyl, n-C14:1) [cytosol] -> ADP(3-) [cytosol] + hydron [cytosol] + Phosphatidylglycerol (ditetradec-7-enoyl, n-C14:1) [periplasm] + phosphate [cytosol]
   Genes: OPABBGCH_02814

93. Phosphatidylglycerol transport via ABC system (n-C18:0, periplasm) (__Ecoli_panGEMs__PG180abcpp)
   ATP(4-) [cytosol] + H2O [cytosol] + Phosphatidylglycerol (dioctadecanoyl, n-C18:0) [cytosol] -> ADP(3-) [cytosol] + hydron [cytosol] + Phosphatidylglycerol (dioctadecanoyl, n-C18:0) [periplasm] + phosphate [cytosol]
   Genes: OPABBGCH_02814

94. Phosphatidylglycerol transport via ABC system (n-C18:1, periplasm) (__Ecoli_panGEMs__PG181abcpp)
   ATP(4-) [cytosol] + H2O [cytosol] + Phosphatidylglycerol (dioctadec-11-enoyl, n-C18:1) [cytosol] -> ADP(3-) [cytosol] + hydron [cytosol] + Phosphatidylglycerol (dioctadec-11-enoyl, n-C18:1) [periplasm] + phosphate [cytosol]
   Genes: OPABBGCH_02814

95. Phosphatidylglycerophosphate transport via ABC system (n-C14:1, periplasm) (__Ecoli_panGEMs__PGP141abcpp)
   ATP(4-) [cytosol] + H2O [cytosol] + Phosphatidylglycerophosphate (ditetradec-7-enoyl, n-C14:1) [cytosol] -> ADP(3-) [cytosol] + hydron [cytosol] + Phosphatidylglycerophosphate (ditetradec-7-enoyl, n-C14:1) [periplasm] + phosphate [cytosol]
   Genes: OPABBGCH_02814

96. Phosphatidylglycerophosphate transport via ABC system (n-C16:0, periplasm) (__Ecoli_panGEMs__PGP160abcpp)
   ATP(4-) [cytosol] + H2O [cytosol] + Phosphatidylglycerophosphate (dihexadecanoyl, n-C16:0) [cytosol] -> ADP(3-) [cytosol] + hydron [cytosol] + Phosphatidylglycerophosphate (dihexadecanoyl, n-C16:0) [periplasm] + phosphate [cytosol]
   Genes: OPABBGCH_02814

97. Phosphatidylglycerophosphate transport via ABC system (n-C18:0, periplasm) (__Ecoli_panGEMs__PGP180abcpp)
   ATP(4-) [cytosol] + H2O [cytosol] + Phosphatidylglycerophosphate (dioctadecanoyl, n-C18:0) [cytosol] -> ADP(3-) [cytosol] + hydron [cytosol] + Phosphatidylglycerophosphate (dioctadecanoyl, n-C18:0) [periplasm] + phosphate [cytosol]
   Genes: OPABBGCH_02814

98. Phosphatidylglycerol transport via ABC system (n-C12:0, periplasm) (__Ecoli_panGEMs__PG120abcpp)
   ATP(4-) [cytosol] + H2O [cytosol] + Phosphatidylglycerol (didodecanoyl, n-C12:0) [cytosol] -> ADP(3-) [cytosol] + hydron [cytosol] + Phosphatidylglycerol (didodecanoyl, n-C12:0) [periplasm] + phosphate [cytosol]
   Genes: OPABBGCH_02814

99. Phosphatidylethanolamine transport via ABC system (n-C14:0, periplasm) (__Ecoli_panGEMs__PE140abcpp)
   ATP(4-) [cytosol] + H2O [cytosol] + Phosphatidylethanolamine (ditetradecanoyl, n-C14:0) [cytosol] -> ADP(3-) [cytosol] + hydron [cytosol] + Phosphatidylethanolamine (ditetradecanoyl, n-C14:0) [periplasm] + phosphate [cytosol]
   Genes: OPABBGCH_02814

100. 2-Acyl-sn-glycero-3-phosphoethanolamine (n-C14:1) transporter via facilitated diffusion (periplasm) (__Ecoli_panGEMs__2AGPE141tipp)
   2-Acyl-sn-glycero-3-phosphoethanolamine (n-C14:1) [periplasm] -> 2-Acyl-sn-glycero-3-phosphoethanolamine (n-C14:1) [cytosol]
   Genes: OPABBGCH_00745

101. 2-Acyl-sn-glycero-3-phosphoethanolamine (n-C16:1) transporter via facilitated diffusion (periplasm) (__Ecoli_panGEMs__2AGPE161tipp)
   2-Acyl-sn-glycero-3-phosphoethanolamine (n-C16:1) [periplasm] -> 2-Acyl-sn-glycero-3-phosphoethanolamine (n-C16:1) [cytosol]
   Genes: OPABBGCH_00745

102. 2-Acyl-sn-glycero-3-phosphatidate (n-C16:1) transporter via facilitated diffusion (periplasm) (__Ecoli_panGEMs__2AGPA161tipp)
   2-hexadec-9-enoyl-sn-glycerol 3-phosphate [periplasm] -> 2-hexadec-9-enoyl-sn-glycerol 3-phosphate [cytosol]
   Genes: OPABBGCH_00745

103. 2-Acyl-sn-glycero-3-phosphatidate (n-C18:1) transporter via facilitated diffusion (periplasm) (__Ecoli_panGEMs__2AGPA181tipp)
   2-octadec-11-enoyl-sn-glycerol 3-phosphate [periplasm] -> 2-octadec-11-enoyl-sn-glycerol 3-phosphate [cytosol]
   Genes: OPABBGCH_00745

104. 2-Acyl-sn-glycero-3-phosphoglycerol (n-C12:0) transporter via facilitated diffusion (periplasm) (__Ecoli_panGEMs__2AGPG120tipp)
   2-Acyl-sn-glycero-3-phosphoglycerol (n-C12:0) [periplasm] -> 2-Acyl-sn-glycero-3-phosphoglycerol (n-C12:0) [cytosol]
   Genes: OPABBGCH_00745

105. Phosphatidate transport via ABC system (n-C14:1, periplasm) (__Ecoli_panGEMs__PA141abcpp)
   ATP(4-) [cytosol] + H2O [cytosol] + 1,2-ditetradec-7-enoyl-sn-glycerol 3-phosphate [cytosol] -> ADP(3-) [cytosol] + hydron [cytosol] + 1,2-ditetradec-7-enoyl-sn-glycerol 3-phosphate [periplasm] + phosphate [cytosol]
   Genes: OPABBGCH_02814

106. Phosphatidate transport via ABC system (n-C16:1, periplasm) (__Ecoli_panGEMs__PA161abcpp)
   ATP(4-) [cytosol] + H2O [cytosol] + 1,2-dihexadec-9-enoyl-sn-glycerol 3-phosphate [cytosol] -> ADP(3-) [cytosol] + hydron [cytosol] + 1,2-dihexadec-9-enoyl-sn-glycerol 3-phosphate [periplasm] + phosphate [cytosol]
   Genes: OPABBGCH_02814

107. Phosphatidate transport via ABC system (n-C18:0, periplasm) (__Ecoli_panGEMs__PA180abcpp)
   ATP(4-) [cytosol] + H2O [cytosol] + 1,2-dioctadecanoyl-sn-glycerol 3-phosphate [cytosol] -> ADP(3-) [cytosol] + hydron [cytosol] + 1,2-dioctadecanoyl-sn-glycerol 3-phosphate [periplasm] + phosphate [cytosol]
   Genes: OPABBGCH_02814

108. Phosphatidylethanolamine transport via ABC system (n-C12:0, periplasm) (__Ecoli_panGEMs__PE120abcpp)
   ATP(4-) [cytosol] + H2O [cytosol] + Phosphatidylethanolamine (didodecanoyl, n-C12:0) [cytosol] -> ADP(3-) [cytosol] + hydron [cytosol] + Phosphatidylethanolamine (didodecanoyl, n-C12:0) [periplasm] + phosphate [cytosol]
   Genes: OPABBGCH_02814

109. DsbA protein reoxidation reaction (aerobic) (__Ecoli_panGEMs__DSBAO1)
   Periplasmic protein disulfide isomerase I (reduced) [periplasm] + ubiquinone-8 [cytosol] -> Periplasmic protein disulfide isomerase I (oxidized) [periplasm] + ubiquinol-8 [cytosol]
   Genes: OPABBGCH_02552 and OPABBGCH_04405

110. Thiol:disulfide reductase (DsbC) (__Ecoli_panGEMs__TDSR1)
   Protein disulfide isomerase II (oxidized) [periplasm] + Fused thiol:disulfide interchange protein (reduced) [cytosol] -> Protein disulfide isomerase II (reduced) [periplasm] + Fused thiol:disulfide interchange protein (oxidized) [cytosol]
   Genes: OPABBGCH_00668 and OPABBGCH_04117

111. 2-Acyl-sn-glycero-3-phosphoethanolamine (n-C18:1) transporter via facilitated diffusion (periplasm) (__Ecoli_panGEMs__2AGPE181tipp)
   2-Acyl-sn-glycero-3-phosphoethanolamine (n-C18:1) [periplasm] -> 2-Acyl-sn-glycero-3-phosphoethanolamine (n-C18:1) [cytosol]
   Genes: OPABBGCH_00745

112. 2-Acyl-sn-glycero-3-phosphatidate (n-C14:0) transporter via facilitated diffusion (periplasm) (__Ecoli_panGEMs__2AGPA140tipp)
   2-tetradecanoyl-sn-glycerol 3-phosphate [periplasm] -> 2-tetradecanoyl-sn-glycerol 3-phosphate [cytosol]
   Genes: OPABBGCH_00745

113. 2-Acyl-sn-glycero-3-phosphatidate (n-C16:0) transporter via facilitated diffusion (periplasm) (__Ecoli_panGEMs__2AGPA160tipp)
   2-hexadecanoyl-sn-glycerol 3-phosphate [periplasm] -> 2-hexadecanoyl-sn-glycerol 3-phosphate [cytosol]
   Genes: OPABBGCH_00745

114. 2-Acyl-sn-glycero-3-phosphatidate (n-C18:0) transporter via facilitated diffusion (periplasm) (__Ecoli_panGEMs__2AGPA180tipp)
   2-octadecanoyl-sn-glycerol 3-phosphate [periplasm] -> 2-octadecanoyl-sn-glycerol 3-phosphate [cytosol]
   Genes: OPABBGCH_00745

115. 2-Acyl-sn-glycero-3-phosphatidate (n-C14:1) transporter via facilitated diffusion (periplasm) (__Ecoli_panGEMs__2AGPA141tipp)
   2-tetradec-7-enoyl-sn-glycerol 3-phosphate [periplasm] -> 2-tetradec-7-enoyl-sn-glycerol 3-phosphate [cytosol]
   Genes: OPABBGCH_00745

116. Phosphatidylethanolamine transport via ABC system (n-C18:1, periplasm) (__Ecoli_panGEMs__PE181abcpp)
   ATP(4-) [cytosol] + H2O [cytosol] + Phosphatidylethanolamine (dioctadec-11-enoyl, n-C18:1) [cytosol] -> ADP(3-) [cytosol] + hydron [cytosol] + Phosphatidylethanolamine (dioctadec-11-enoyl, n-C18:1) [periplasm] + phosphate [cytosol]
   Genes: OPABBGCH_02814

117. Thiol:disulfide reductase (DsbG) (__Ecoli_panGEMs__TDSR2)
   Fused thiol:disulfide interchange protein (reduced) [cytosol] + Periplasmic disulfide isomerase/thiol-disulphide oxidase (oxidized) [periplasm] -> Fused thiol:disulfide interchange protein (oxidized) [cytosol] + Periplasmic disulfide isomerase/thiol-disulphide oxidase (reduced) [periplasm]
   Genes: OPABBGCH_03206 and OPABBGCH_04117

118. Arabinose modified core oligosaccharide lipid A transport via ABC system (periplasm to extracellular) (__Ecoli_panGEMs__ACOLIPAabctex)
   4-Amino-4-deoxy-L-arabinose modified core oligosaccharide lipid A [periplasm] + ATP(4-) [cytosol] + H2O [cytosol] -> 4-Amino-4-deoxy-L-arabinose modified core oligosaccharide lipid A [extracellular space] + ADP(3-) [cytosol] + hydron [cytosol] + phosphate [cytosol]
   Genes: OPABBGCH_03925 and OPABBGCH_03926 and OPABBGCH_00303 and OPABBGCH_00301 and OPABBGCH_00302 and OPABBGCH_03746 and OPABBGCH_03171

119. Enterobacterial common antigen (x4) core oligosaccharide lipid A transport via ABC system (periplasm to extracellular) (__Ecoli_panGEMs__ECA4COLIPAabctex)
   ATP(4-) [cytosol] + (enterobacterial common antigen)x4 core oligosaccharide lipid A [periplasm] + H2O [cytosol] -> ADP(3-) [cytosol] + (enterobacterial common antigen)x4 core oligosaccharide lipid A [extracellular space] + hydron [cytosol] + phosphate [cytosol]
   Genes: OPABBGCH_03925 and OPABBGCH_03926 and OPABBGCH_00303 and OPABBGCH_00301 and OPABBGCH_00302 and OPABBGCH_03746 and OPABBGCH_03171

120. Core oligosaccharide lipid A diphosphate transport via ABC system (periplasm to extracellular) (__Ecoli_panGEMs__COLIPAPabctex)
   ATP(4-) [cytosol] + Core oligosaccharide lipid A diphosphate [periplasm] + H2O [cytosol] -> ADP(3-) [cytosol] + Core oligosaccharide lipid A diphosphate [extracellular space] + hydron [cytosol] + phosphate [cytosol]
   Genes: OPABBGCH_03925 and OPABBGCH_03926 and OPABBGCH_00303 and OPABBGCH_00301 and OPABBGCH_00302 and OPABBGCH_03746 and OPABBGCH_03171

121. 23dhbsz3 Fe III transport via ABC system periplasm (__Ecoli_panGEMs__DHBSZ3FEabcpp)
   ATP(4-) [cytosol] + 2-3-dihydroxybenzoylserine trimer-Fe-III [periplasm] + H2O [cytosol] -> ADP(3-) [cytosol] + 2-3-dihydroxybenzoylserine trimer-Fe-III [cytosol] + hydron [cytosol] + phosphate [cytosol]
   Genes: OPABBGCH_03223 and OPABBGCH_03222 and OPABBGCH_03221 and OPABBGCH_03219

122. FAD transporter, periplasm (__Ecoli_panGEMs__FADt)
   FAD [cytosol] -> FAD [periplasm]
   Genes: OPABBGCH_01627

123. Transport of poly-?-1,6-N-acetyl-D-glucosamine (poly-?-1,6-N-acetyl-D-glucosamine synthase) (__Ecoli_panGEMs__PUACGAMtr)
   Poly-?-1,6-N-acetyl-D-glucosamine [cytosol] -> Poly-?-1,6-N-acetyl-D-glucosamine [periplasm]
   Genes: OPABBGCH_02707 and OPABBGCH_02706

124. FAD transport, outer membrane (__Ecoli_panGEMs__FADtex)
   FAD [periplasm] <-> FAD [extracellular space]
   Genes: OPABBGCH_03537 or OPABBGCH_01378 or OPABBGCH_02305 or OPABBGCH_02799

125. 1-O-methyl-Beta-D-glucuronate via diffusion (extracellular) (__Ecoli_panGEMs__METGLCURtex)
   1-O-methyl-Beta-D-glucuronate [extracellular space] <-> 1-O-methyl-Beta-D-glucuronate [periplasm]
   Genes: OPABBGCH_02305 or OPABBGCH_03537 or OPABBGCH_01378 or OPABBGCH_02799

126. FMN transporter, periplasm (__Ecoli_panGEMs__FMNt)
   FMN [cytosol] -> FMN [periplasm]
   Genes: OPABBGCH_01627

127. FMN transport, outer membrane (__Ecoli_panGEMs__FMNtex)
   FMN [periplasm] <-> FMN [extracellular space]
   Genes: OPABBGCH_02799 or OPABBGCH_03537 or OPABBGCH_01378 or OPABBGCH_02305

128. manganese transport in via permease (no H+) (MN2tpp:2)
   manganese(2+) [cytosol] -> manganese(2+) [periplasm]
   Genes: OPABBGCH_01801

129. O16 antigen (x4) core oligosaccharide lipid A transport via ABC system (periplasm to extracellular) (__Ecoli_panGEMs__O16A4COLIPAabctex)
   ATP(4-) [cytosol] + H2O [cytosol] + (O16 antigen)x4 core oligosaccharide lipid A [periplasm] -> ADP(3-) [cytosol] + hydron [cytosol] + (O16 antigen)x4 core oligosaccharide lipid A [extracellular space] + phosphate [cytosol]
   Genes: OPABBGCH_03925 and OPABBGCH_03926 and OPABBGCH_00303 and OPABBGCH_00301 and OPABBGCH_00302 and OPABBGCH_03746 and OPABBGCH_03171

130. Phosphoethanolamine lipid A transport via ABC system (periplasm to extracellular) (__Ecoli_panGEMs__ENLIPAabctex)
   ATP(4-) [cytosol] + Phosphoethanolamine KDO(2)-lipid (A) [periplasm] + H2O [cytosol] -> ADP(3-) [cytosol] + Phosphoethanolamine KDO(2)-lipid (A) [extracellular space] + hydron [cytosol] + phosphate [cytosol]
   Genes: OPABBGCH_03925 and OPABBGCH_03926 and OPABBGCH_00303 and OPABBGCH_00301 and OPABBGCH_00302 and OPABBGCH_03746 and OPABBGCH_03171

131. O16 antigen (flippase, cytoplasm to periplasm) (__Ecoli_panGEMs__O16AUNDtpp)
   O16 antigen undecaprenyl diphosphate [cytosol] -> O16 antigen undecaprenyl diphosphate [periplasm]
   Genes: GAP

132. Phosphoethanolamine lipid IVa transport via vector periplasm to extracellular (__Ecoli_panGEMs__ENLIPIDAt2ex)
   1' Phosphoethanolamin lipidIVa [periplasm] -> Periplasmic lipid A binding protein [periplasm] + 1' Phosphoethanolamin lipidIVa [extracellular space]
   Genes: OPABBGCH_02289